One subsystem of AGORA2 Enterococcus faecalis UAA1489, a genome-scale metabolic model of Enterococcus faecalis UAA1489, version 2.01: 30 reactions and 36 genes.

1. 6-phospho-beta-glucosidase, EC 3.2.1.86
   H2O + Salicin 6-phosphate => 2-(Hydroxymethyl)phenol + D-Glucose 6-phosphate  (cytosol)
   Genes: UA9_RS10945 or UA9_RS16560 or UA9_RS05745 or UA9_RS05835 or UA9_RS05740 or UA9_RS10120 or UA9_RS11885
   MetaNetX MNXR68225

2. alpha-D-Glucose 6-phosphate ketol-isomerase, EC 5.3.1.9
   D-Glucose 6-phosphate <=> beta-D-glucose 6-phosphate  (cytosol)
   Genes: UA9_RS10970
   MetaNetX MNXR69084

3. beta-D-Glucose 6-phosphate ketol-isomerase, EC 5.3.1.9
   beta-D-glucose 6-phosphate <=> D-Fructose 6-phosphate  (cytosol)
   Genes: UA9_RS10970
   MetaNetX MNXR82946

4. Phosphofructokinase, EC 2.7.1.11
   ATP + D-Fructose 6-phosphate => ADP + D-Fructose 1,6-bisphosphate + H+  (cytosol)
   Genes: 1158976.3.1028_22.peg
   MetaNetX MNXR102507

5. Fructose-Bisphosphate Aldolase, EC 4.1.2.13
   D-Fructose 1,6-bisphosphate <=> Dihydroxyacetone phosphate + Glyceraldehyde 3-phosphate  (cytosol)
   Genes: 1158976.3.1147_5.peg
   Rhea 14732; KEGG R01068; MetaNetX MNXR99459

6. Triose-Phosphate Isomerase, EC 5.3.1.1
   Dihydroxyacetone phosphate <=> Glyceraldehyde 3-phosphate  (cytosol)
   Genes: 1158976.3.1985_45.peg
   KEGG R01015; MetaNetX MNXR104918

7. Glyceraldehyde-3-Phosphate Dehydrogenase, EC 1.2.1.12, 1.2.1.59
   Glyceraldehyde 3-phosphate + NAD+ + phosphate <=> 3-Phospho-D-glyceroyl phosphate + H+ + NADH  (cytosol)
   Rhea 10303; KEGG R01061; MetaNetX MNXR100040

8. Phosphoglycerate Kinase, EC 2.7.2.3
   3-Phospho-D-glycerate + ATP <=> 3-Phospho-D-glyceroyl phosphate + ADP  (cytosol)
   Genes: 1158976.3.1986_30.peg
   Rhea 14804; KEGG R01512; MetaNetX MNXR102538

9. Fructose-Bisphosphatase, EC 3.1.3.11
   D-Fructose 1,6-bisphosphate + H2O => D-Fructose 6-phosphate + phosphate  (cytosol)
   Genes: 1158976.3.1479_9.peg
   MetaNetX MNXR99465

10. Glucose-6-Phosphate Isomerase, EC 5.3.1.9
   D-Glucose 6-phosphate <=> D-Fructose 6-phosphate  (cytosol)
   Genes: 1158976.3.1390_27.peg
   MetaNetX MNXR102535

11. phosphoglucomutase, EC 5.4.2.2
   beta D-Glucose 1-phosphate <=> beta-D-glucose 6-phosphate  (cytosol)
   Genes: UA9_RS08645 or UA9_RS19335
   MetaNetX MNXR6562

12. Phosphoglucomutase, EC 5.4.2.2, 5.4.2.5, 5.4.2.8
   D-Glucose 1-phosphate <=> D-Glucose 6-phosphate  (cytosol)
   KEGG R08639; MetaNetX MNXR102548

13. Salicin 6 phosphate glucohydrolase, EC 3.2.1.86
   H2O + Salicin 6-phosphate => 2-(Hydroxymethyl)phenol + beta-D-glucose 6-phosphate  (cytosol)
   Genes: UA9_RS11885 or UA9_RS10120 or UA9_RS05740 or UA9_RS05835 or UA9_RS05745 or UA9_RS16560 or UA9_RS10945
   MetaNetX MNXR54928

14. Arbutin 6-phosphate glucohydrolase, EC 3.2.1.86
   Arbutin 6-phosphate + H2O => D-Glucose 6-phosphate + Hydroquinone  (cytosol)
   Genes: UA9_RS05740 or UA9_RS11885 or UA9_RS10120 or UA9_RS10945 or UA9_RS05835 or UA9_RS05745 or UA9_RS16560
   MetaNetX MNXR80352

15. Arbutin 6-phosphate glucohydrolase, EC 3.2.1.86
   Arbutin 6-phosphate + H2O => beta-D-glucose 6-phosphate + Hydroquinone  (cytosol)
   Genes: UA9_RS05835 or UA9_RS16560 or UA9_RS05745 or UA9_RS10945 or UA9_RS11885 or UA9_RS10120 or UA9_RS05740
   MetaNetX MNXR79708

16. Acetyl Coenzyme A Synthetase, EC 6.2.1.1
   Acetate + ATP + CoA => Acetyl-CoA + AMP + Diphosphate  (cytosol)
   Rhea 23179; KEGG R00235; MetaNetX MNXR95413

17. pyruvate dehydrogenase (dihydrolipoamide) reversible, EC 2.3.1.12
   S-Acetyldihydrolipoamide + CoA <=> Acetyl-CoA + dihydrolipoamide  (cytosol)
   Genes: UA9_RS10670
   MetaNetX MNXR55828

18. pyruvate dehydrogenase (dihydrolipoamide dehydrogenase), EC 1.8.1.4
   dihydrolipoamide + NAD+ => H+ + lipoamide + NADH  (cytosol)
   Genes: UA9_RS12475 or UA9_RS10675 or UA9_RS18265
   MetaNetX MNXR55548

19. alcohol dehydrogenase (ethanol), EC 1.1.1.1, 1.1.1.71
   Ethanol + NAD+ <=> Acetaldehyde + H+ + NADH  (cytosol)
   Genes: UA9_RS12020 or UA9_RS13250 or UA9_RS08370
   Rhea 25293; KEGG R00754; MetaNetX MNXR95725

20. 6-phospho-beta-glucosidase, EC 3.2.1.86
   6-Phospho-beta-D-glucosyl-(1,4)-D-glucose + H2O => D-Glucose 6-phosphate + D-glucose  (cytosol)
   Genes: UA9_RS05835 or UA9_RS16560 or UA9_RS05745 or UA9_RS10945 or UA9_RS11885 or UA9_RS10120 or UA9_RS05740
   MetaNetX MNXR93692

21. aldose 1-epimerase (glucose), reversible, EC 5.1.3.3
   beta D-glucose <=> D-glucose  (cytosol)
   Genes: UA9_RS09270 or UA9_RS08640
   MetaNetX MNXR93728

22. Hexokinase (D-Glucose:ATP), EC 2.7.1.1, 2.7.1.2
   ATP + D-glucose => ADP + D-Glucose 6-phosphate + H+  (cytosol)
   Genes: UA9_RS17550
   Rhea 17828; KEGG R00299; MetaNetX MNXR100612

23. Enolase, EC 4.2.1.11
   D-Glycerate 2-phosphate <=> H2O + Phosphoenolpyruvate  (cytosol)
   Genes: 1158976.3.1984_3.peg
   Rhea 10167; KEGG R00658; MetaNetX MNXR97932

24. Pyruvate Kinase, EC 2.7.1.40
   ADP + H+ + Phosphoenolpyruvate => ATP + Pyruvate  (cytosol)
   Genes: 1158976.3.1029_36.peg
   Rhea 18160; KEGG R00200; MetaNetX MNXR103371

25. L-Lactate Dehydrogenase, EC 1.1.1.27
   L-lactate + NAD+ <=> H+ + NADH + Pyruvate  (cytosol)
   Genes: UA9_RS07140 or UA9_RS05390
   Rhea 23447; KEGG R00703; MetaNetX MNXR101040

26. Pyruvate,phosphate dikinase., EC 2.7.9.1
   ATP + phosphate + Pyruvate => AMP + H+ + Phosphoenolpyruvate + Diphosphate  (cytosol)
   Genes: UA9_RS08980
   MetaNetX MNXR4389

27. fructose-1-phosphate kinase, EC 2.7.1.56
   ATP + D-Fructose 1-phosphate => ADP + D-Fructose 1,6-bisphosphate + H+  (cytosol)
   Genes: (UA9_RS07540 or UA9_RS07420) and (UA9_RS13160 or UA9_RS07420)
   MetaNetX MNXR2301

28. ATPD-glucose 6-phosphotransferase, EC 2.7.1.1
   ATP + beta D-glucose => ADP + beta-D-glucose 6-phosphate + H+  (cytosol)
   Genes: UA9_RS17550
   MetaNetX MNXR5673

29. Phosphofructokinase, EC 2.7.1.11
   ATP + D-Tagatose 6-phosphate => ADP + H+ + D-Tagatose 1,6-biphosphate  (cytosol)
   Genes: ((UA9_RS07540 or UA9_RS07420) and (UA9_RS07420 or UA9_RS13160)) or UA9_RS09085
   MetaNetX MNXR4173

30. Phosphoglycerate Mutase, EC 5.4.2.1, 5.4.2.11, 5.4.2.12
   D-Glycerate 2-phosphate <=> 3-Phospho-D-glycerate  (cytosol)
   Genes: 1158976.3.199_33.peg
   Rhea 15904; KEGG R01518; MetaNetX MNXR102547

Genes: UA9_RS10945, UA9_RS16560, UA9_RS05745, UA9_RS05835, UA9_RS05740, UA9_RS10120, UA9_RS11885, UA9_RS12020, UA9_RS13250, UA9_RS08370, 1158976.3.1984_3.peg, 1158976.3.1147_5.peg, 1158976.3.1479_9.peg, UA9_RS07540, UA9_RS07420, UA9_RS13160, UA9_RS10970, UA9_RS09270, UA9_RS08640, UA9_RS17550, UA9_RS07140, UA9_RS05390, UA9_RS10670, UA9_RS12475, UA9_RS10675, UA9_RS18265, 1158976.3.1028_22.peg, UA9_RS09085, 1158976.3.1390_27.peg, 1158976.3.1986_30.peg, 1158976.3.199_33.peg, UA9_RS08645, UA9_RS19335, UA9_RS08980, 1158976.3.1029_36.peg, 1158976.3.1985_45.peg

Subsystem: Glycolysis/gluconeogenesis